azospira_genomic (mishakula-group/community_sampling): acetate and ATP formation from acetyl-CoA I
Organism: an organism or community that the file does not name
3 reactions and 2 genes.
The model file names no subsystems; reactions are grouped by the subsystem or pathway that their identifiers have in BiGG, VMH, KEGG or MetaCyc, so a group may be only a fragment of its pathway.

reaction | equation | compartment | EC | gene rule | PMID
acetyl-CoA:phosphate acetyltransferase | Phosphate0 [oryzae_c] + Acetyl-CoA0 [oryzae_c] + 0.01 oryzae_PTAr_oryzae_c upper bound [fraction_reaction] <-> CoA0 [oryzae_c] + Acetylphosphate0 [oryzae_c] + 0.01 oryzae_PTAr_oryzae_c lower bound [fraction_reaction] | several | 2.3.1.8 | oryzae_NC_016616_1_3244409_3245200 | -
ATP:acetate phosphotransferase | ATP0 [oryzae_c] + Acetate0 [oryzae_c] + 0.01 oryzae_ACKr_oryzae_c upper bound [fraction_reaction] <-> ADP0 [oryzae_c] + Acetylphosphate0 [oryzae_c] + 0.01 oryzae_ACKr_oryzae_c lower bound [fraction_reaction] | several | 2.7.2.1 | oryzae_NC_016616_1_3245257_3246423 | -
ATP:propanoate phosphotransferase | ATP0 [oryzae_c] + Propionate0 [oryzae_c] + 0.01 oryzae_rxn00985_oryzae_c0_oryzae_c upper bound [fraction_reaction] <-> ADP0 [oryzae_c] + Propionyl phosphate0 [oryzae_c] + 0.01 oryzae_rxn00985_oryzae_c0_oryzae_c lower bound [fraction_reaction] | several | 2.7.2.15, 2.7.2.1 | oryzae_NC_016616_1_3245257_3246423 | -